A KEGG organism pathway
Organism: Corynebacterium diphtheriae CDCE 8392 (Prokaryotes > Bacteria > Actinomycetota > Corynebacterium)
Derived from the reference map by orthology, which does not show that the pathway is active here.

Reaction sequence 1
1. Propanoyl-CoA => (S)-Methylmalonyl-CoA. ATP + Propanoyl-CoA + HCO3- <=> ADP + Orthophosphate + (S)-Methylmalonyl-CoA (R01859, EC 6.4.1.3). Catalysed by acetyl-CoA/propionyl-CoA/long-chain acyl-CoA carboxylase, biotin carboxylase, biotin carboxyl carrier protein: accBC (CDCE8392_0597); propionyl-CoA/long-chain acyl-CoA carboxylase carboxyl transferase subunit: accD1 (CDCE8392_0606), pccB1 (CDCE8392_0608); acyl-CoA carboxylase epsilon subunit: CDCE8392_0605.
2. (S)-Methylmalonyl-CoA <=> (R)-Methylmalonyl-CoA. (R)-Methylmalonyl-CoA <=> (S)-Methylmalonyl-CoA (R02765, EC 5.1.99.1). Catalysed by methylmalonyl-CoA/ethylmalonyl-CoA epimerase: CDCE8392_0962.
3. (R)-Methylmalonyl-CoA <=> Succinyl-CoA (R00833, EC 5.4.99.2). Catalysed by methylmalonyl-CoA mutase: sbm (CDCE8392_1176), CDCE8392_1177.

Further reactions
- L-Leucine <=> 4-Methyl-2-oxopentanoate. L-Leucine + 2-Oxoglutarate <=> 4-Methyl-2-oxopentanoate + L-Glutamate (R01090, EC 2.6.1.42). Catalysed by branched-chain amino acid aminotransferase: ilvE (CDCE8392_1542).
- Enzyme N6-(dihydrolipoyl)lysine => Enzyme N6-(lipoyl)lysine. Enzyme N6-(dihydrolipoyl)lysine + NAD+ <=> Enzyme N6-(lipoyl)lysine + NADH + H+ (R07618, EC 1.8.1.4). Catalysed by dihydrolipoyl dehydrogenase: lpd (CDCE8392_0318).
- Acetyl-CoA <=> Acetoacetyl-CoA. 2 Acetyl-CoA <=> CoA + Acetoacetyl-CoA (R00238, EC 2.3.1.9). Catalysed by acetyl-CoA C-acetyltransferase: fadA (CDCE8392_2030).
- L-Valine <=> 3-Methyl-2-oxobutanoic acid. L-Valine + 2-Oxoglutarate <=> 3-Methyl-2-oxobutanoic acid + L-Glutamate (R01214, EC 2.6.1.42). Catalysed by branched-chain amino acid aminotransferase: ilvE.
- L-Isoleucine <=> (S)-3-Methyl-2-oxopentanoic acid. L-Isoleucine + 2-Oxoglutarate <=> (S)-3-Methyl-2-oxopentanoic acid + L-Glutamate (R02199, EC 2.6.1.42). Catalysed by branched-chain amino acid aminotransferase: ilvE.

Name of this pathway: Valine, leucine and isoleucine degradation - Corynebacterium diphtheriae CDCE 8392
KEGG pathway cdd00280
Class: Metabolism > Amino acid metabolism

Modules complete in this genome
- Propanoyl-CoA metabolism, propanoyl-CoA => succinyl-CoA (M00741)
